AGORA2 Streptococcus pneumoniae GA13494: Urea cycle
Organism: Streptococcus pneumoniae GA13494
4 reactions and 2 genes.

1. L-Glutamate 5-Semialdehyde Dehydratase (Spontaneous)
   L-Glutamate 5-semialdehyde => 1-Pyrroline-5-carboxylate + H2O + H+  (cytosol)

2. ornithine carbamoyltransferase, EC 2.1.3.3
   Carbamoyl phosphate + Ornithine <=> L-citrulline + H+ + phosphate  (cytosol)
   Genes: 760772.3.1926_21.peg

3. Ornithine Decarboxylase, EC 4.1.1.17
   H+ + Ornithine => CO2 + Putrescine  (cytosol)

4. Spermidine Synthase, EC 2.5.1.16
   S-Adenosylmethioninamine + Putrescine => 5-Methylthioadenosine + H+ + Spermidine  (cytosol)
   Genes: SPAR31_RS08600